Zeatin biosynthesis in Streptococcus pneumoniae serotype 14 (strain INV200)
Subsystem of Path2Models BMID000000142308, a genome-scale metabolic model of Streptococcus pneumoniae serotype 14 (strain INV200). It holds 1 reaction and 1 gene.
The model assigns no subsystems; reactions are grouped by the KEGG pathway of their KEGG reaction, so a group may be only a fragment of its pathway. Arrows are two-way because the pipeline did not curate directions.

- Dimethylallyl diphosphate + polynucleotide ⇌ diphosphate(3-) + tRNA containing 6-isopentenyladenosine in the intracellular. delta2-isopentenyl-diphosphate:tRNA isopentenyltransferase (EC 2.5.1.75, 2.5.1.8), encoded by SPNINV200_05930.